AGORA2 Bacillus subtilis subsp subtilis str SMY: Lysine metabolism
Organism: Bacillus subtilis subsp subtilis str SMY
8 reactions and 8 genes.

- L-Aspartate 4-semialdehyde + Pyruvate <-> 4-hydroxy-tetrahydrodipicolinate + H2O + H+ in the cytosol. 4-hydroxy-tetrahydrodipicolinate synthase, encoded by 535024.3.791.peg.
- 4-hydroxy-tetrahydrodipicolinate + H+ + NADH <-> H2O + NAD+ + 2,3,4,5-Tetrahydrodipicolinate in the cytosol. 4-hydroxy-tetrahydrodipicolinate reductase, encoded by 535024.3.1373.peg.
- L-glutamate + H2O + H+ + 2,3,4,5-Tetrahydrodipicolinate -> LL-2,6-Diaminoheptanedioate + 2-Oxoglutarate in the cytosol. L,L-diaminopimelate aminotransferase (irreversible), encoded by 535024.3.520.peg.
- LL-2,6-Diaminoheptanedioate <-> meso-2,6-Diaminoheptanedioate in the cytosol. diaminopimelate epimerase (EC 5.1.1.7), encoded by SMY_RS17555.
- 2-Oxoglutarate + N6-Acetyl-LL-2,6-diaminoheptanedioate <-> N Acetyl L 2 amino 6 oxopimelate + L-glutamate in the cytosol. Acetyl-L,L-diaminopimelate aminotransferase (EC 2.6.1.-), encoded by 535024.3.521.peg.
- H2O + N6-Acetyl-LL-2,6-diaminoheptanedioate -> LL-2,6-Diaminoheptanedioate + Acetate in the cytosol. N-acetyl-L,L-diaminopimelate deacetylase irreversible, encoded by 535024.3.2404_17.peg.
- L-lysine <-> (3S)-3,6-Diaminohexanoate in the cytosol. Lysine 2,3-aminomutase (EC 5.4.3.2), encoded by SMY_RS10900.
- H+ + L-lysine -> 1,5-Diaminopentane + CO2 in the cytosol. lysine decarboxylase (EC 4.1.1.18), encoded by SMY_RS08185.